Naphthalene degradation - Cronobacter sakazakii ATCC 29544
KEGG pathway csj00626
Organism: Cronobacter sakazakii ATCC 29544 (Prokaryotes > Bacteria > Enterobacteria > Cronobacter)
Genes are placed on KEGG's reference pathway by orthology. The organism may not use every step.
Class: Metabolism > Xenobiotics biodegradation and metabolism

## Reactions
  1-Hydroxymethylnaphthalene => 1-Naphthaldehyde. 1-Hydroxymethylnaphthalene + NAD+ <=> 1-Naphthaldehyde + NADH + H+ (R06917, EC 1.1.1.1). Catalysed by S-(hydroxymethyl)glutathione dehydrogenase / alcohol dehydrogenase: CSK29544_02970; acetaldehyde dehydrogenase / alcohol dehydrogenase: CSK29544_02837; alcohol dehydrogenase, propanol-preferring: CSK29544_02938; alcohol dehydrogenase: CSK29544_00790.
  (2-Naphthyl)methanol => 2-Naphthaldehyde. (2-Naphthyl)methanol + NAD+ <=> 2-Naphthaldehyde + NADH + H+ (R06927, EC 1.1.1.1). Catalysed by S-(hydroxymethyl)glutathione dehydrogenase / alcohol dehydrogenase: CSK29544_02970; acetaldehyde dehydrogenase / alcohol dehydrogenase: CSK29544_02837; alcohol dehydrogenase, propanol-preferring: CSK29544_02938; alcohol dehydrogenase: CSK29544_00790.
